Phenylalanine, tyrosine and tryptophan biosynthesis in Ruminococcus bromii
Subsystem of 40518.0 (lanl/friendlyNets), a genome-scale metabolic model of Ruminococcus bromii. It holds 18 reactions and 17 genes.
The model file names no subsystems; reactions are grouped by the subsystem or pathway that their identifiers have in BiGG, VMH, KEGG or MetaCyc, so a group may be only a fragment of its pathway.

1. ATP:shikimate 3-phosphotransferase (rxn01739_c0), EC 2.7.1.71
   Shikimate + ATP => 3-phosphoshikimate + ADP + H+  (cytosol)
   Genes: WP_117847066.1 or WP_242990315.1

2. Phosphoenolpyruvate:3-phosphoshikimate 5-O-(1-carboxyvinyl)-transferase (rxn02476_c0), EC 2.5.1.19
   Phosphoenolpyruvate + 3-phosphoshikimate <=> Phosphate + 5-O--1-Carboxyvinyl-3-phosphoshikimate  (cytosol)
   Genes: WP_117885811.1

3. 5-O-(1-Carboxyvinyl)-3-phosphoshikimate phosphate-lyase (chorismate-forming) (rxn01255_c0), EC 4.2.3.5
   5-O--1-Carboxyvinyl-3-phosphoshikimate => Phosphate + Chorismate  (cytosol)
   Genes: WP_117885813.1

4. Chorismate pyruvate-lyase (amino-accepting) (rxn00727_c0), EC 4.1.3.27
   Chorismate + L-Glutamine => Anthranilate + Pyruvate + L-Glutamate + H+  (cytosol)
   Genes: WP_117885493.1 and WP_117885496.1

5. N-(5-Phospho-D-ribosyl)anthranilate:pyrophosphate phosphoribosyl-transferase (rxn00791_c0), EC 2.4.2.18
   Anthranilate + PRPP => PPi + H+ + N-5-phosphoribosyl-anthranilate  (cytosol)
   Genes: WP_117885498.1

6. N-(5-Phospho-beta-D-ribosyl)anthranilate ketol-isomerase (rxn02508_c0), EC 5.3.1.24
   N-5-phosphoribosyl-anthranilate <=> 1-(2-carboxyphenylamino)-1-deoxyribulose 5-phosphate  (cytosol)
   Genes: WP_117886202.1

7. 1-(2-Carboxyphenylamino)-1-deoxy-D-ribulose-5-phosphate carboxy-lyase(cyclizing) (rxn02507_c0), EC 4.1.1.48
   H+ + 1-(2-carboxyphenylamino)-1-deoxyribulose 5-phosphate => H2O + CO2 + Indoleglycerol phosphate  (cytosol)
   Genes: WP_117885501.1

8. (1S,2R)-1-C-(indol-3-yl)glycerol 3-phosphate D-glyceraldehyde-3-phosphate-lyase (rxn01682_c0), EC 4.1.2.8, 4.2.1.20
   Indoleglycerol phosphate <=> Glyceraldehyde3-phosphate + indol  (cytosol)
   Genes: WP_117885504.1 and WP_117885506.1

9. L-serine hydro-lyase (adding indole; L-tryptophan-forming) (rxn00474_c0), EC 4.2.1.122, 4.2.1.20
   L-Serine + indol => L-Tryptophan + H2O  (cytosol)
   Genes: WP_117885504.1 and WP_117885506.1

10. Chorismate pyruvatemutase (rxn01256_c0), EC 5.4.99.5
   Chorismate => Prephenate  (cytosol)
   Genes: WP_117885815.1 or WP_117885815.1

11. Prephenate:NAD+ oxidoreductase(decarboxylating) (rxn01268_c0), EC 1.3.1.12
   Prephenate + NAD => p-hydroxyphenylpyruvate + NADH + CO2  (cytosol)
   Genes: WP_117885807.1 or WP_117885811.1

12. Prephenate:NADP+ oxidoreductase(decarboxylating) (rxn01269_c0), EC 1.3.1.13
   NADP + Prephenate => NADPH + CO2 + p-hydroxyphenylpyruvate  (cytosol)
   Genes: WP_117885807.1

13. prephenate hydro-lyase (decarboxylating; phenylpyruvate-forming) (rxn01000_c0), EC 4.2.1.51, 4.2.1.91
   H+ + Prephenate => Phenylpyruvate + H2O + CO2  (cytosol)
   Genes: WP_117885815.1 or WP_117885815.1

14. chorismate pyruvate-lyase (amino-accepting; anthranilate-forming) (rxn00726_c0), EC 4.1.3.27
   NH3 + Chorismate => H2O + Pyruvate + H+ + Anthranilate  (cytosol)
   Genes: WP_117885493.1 and WP_117885496.1

15. Shikimate:NADP+ 3-oxidoreductase (rxn01740_c0), EC 1.1.1.25, 1.1.1.282
   NADP + Shikimate <=> 3-Dehydroshikimate + NADPH + H+  (cytosol)
   Genes: WP_117885805.1

16. Phosphoenolpyruvate:D-erythrose-4-phosphate C-(1-carboxyvinyl)transferase (phosphate hydrolysing, 2-carboxy-2-oxoethyl-forming) (rxn01332_c0), EC 2.5.1.54, 4.1.2.15
   H2O + Phosphoenolpyruvate + D-Erythrose4-phosphate => Phosphate + DAHP  (cytosol)
   Genes: WP_101029744.1

17. 2-Dehydro-3-deoxy-D-arabino-heptonate 7-phosphate phosphate-lyase (cyclyzing) (rxn02212_c0), EC 4.2.3.4
   DAHP => 5-Dehydroquinate + Phosphate  (cytosol)
   Genes: WP_117885809.1

18. 3-Dehydroquinate hydro-lyase (rxn02213_c0), EC 4.2.1.10
   5-Dehydroquinate => H2O + 3-Dehydroshikimate  (cytosol)
   Genes: WP_046431693.1